Glyoxylate and dicarboxylate metabolism in Mus musculus
Subsystem of rFASTCORMICS_Mouse_brain (BaloniLab/iMiceBrain), a genome-scale metabolic model of Mus musculus. It holds 9 reactions and 27 genes.

1. Glycolate dehydrogenase (NADP) (GLYCLTDy), EC 1.1.1.79
   Proton + Nicotinamide Adenine Dinucleotide Phosphate - Reduced + Glyoxylate -> Nicotinamide Adenine Dinucleotide Phosphate + Glycolate  (cytoplasm)
   Genes: Grhpr

2. Hydroxypyruvate decarboxylase, mitochondria (HPYRDCm), EC 4.1.1.40
   Proton + 3-Hydroxypyruvate -> Carbon Dioxide + Glycolaldehyde  (mitochondrion)

3. Glycolaldehyde dehydrogenase, mitochondrial (GCALDDm), EC 1.2.1.21
   Water + Nicotinamide Adenine Dinucleotide + Glycolaldehyde -> 2 Proton + Nicotinamide Adenine Dinucleotide - Reduced + Glycolate  (mitochondrion)
   Genes: Aldh6a1 or Aldh5a1 or Aldh4a1 or Aldh18a1 or Aldh2 or Aldh1b1

4. Hydroxypyruvate Reductase (NADH) (HPYRR2x_1)
   3 Proton + Nicotinamide Adenine Dinucleotide - Reduced + 2 3-Hydroxypyruvate -> Nicotinamide Adenine Dinucleotide + 2 (S)-Glycerate  (cytoplasm)
   Genes: Ldhc or Ldhd or Ldhb or Ldhal6b or Ldha or (Ldhb and Ldha)

5. Hydroxypyruvate reductase (NADPH) (HPYRRy), EC 1.1.1.79, 1.1.1.81
   Proton + Nicotinamide Adenine Dinucleotide Phosphate - Reduced + 3-Hydroxypyruvate -> Nicotinamide Adenine Dinucleotide Phosphate + D-Glycerate  (cytoplasm)
   Genes: Grhpr

6. Ketohexokinase (D-xylulose) (KHK2)
   Adenosine Triphosphate + D-Xylulose -> Adenosine Diphosphate + Proton + D-Xylulose 1-Phosphate  (cytoplasm)
   Genes: Khk

7. D-Fructose 1-phosphate D-glyceraldehyde-3-phosphate-lyase (FBA4), EC 4.1.2.19
   D-Xylulose 1-Phosphate <-> Dihydroxyacetone Phosphate + Glycolaldehyde  (cytoplasm)
   Genes: Aldoa or Aldob or Aldoc

8. Glycolaldehyde dehydrogenase (GCALDD), EC 1.2.1.21
   Water + Nicotinamide Adenine Dinucleotide + Glycolaldehyde -> 2 Proton + Nicotinamide Adenine Dinucleotide - Reduced + Glycolate  (cytoplasm)
   Genes: Aldh3a1 or Aldh9a1 or Aldh1a2 or Aldh3a2 or Aldh3b3 or Aldh3b2 or Aldh3b1 or Aldh1a1 or Aldh7a1 or Aldh1a3

9. Glyoxylate oxidase (GLXO1)
   Water + Nicotinamide Adenine Dinucleotide + Glyoxylate -> 2 Proton + Nicotinamide Adenine Dinucleotide - Reduced + Oxalate  (cytoplasm)
   Genes: Ldha or Uevld or (Ldhb and Ldha) or Ldhd or Ldhal6b or Ldhb or Ldhc

Genes: Aldoa, Aldob, Aldoc, Aldh6a1, Aldh5a1, Aldh4a1, Aldh18a1, Aldh2, Aldh1b1, Grhpr, Ldhc, Ldhd, Ldhb, Ldhal6b, Ldha, Khk, Aldh3a1, Aldh9a1, Aldh1a2, Aldh3a2, Aldh3b3, Aldh3b2, Aldh3b1, Aldh1a1, Aldh7a1, Aldh1a3, Uevld